SRR9206330.asm1 (Gibbons-Lab/2021_microbiome_course_data): Nucleotides and nucleic acids
Organism: an organism or community that the file does not name
4 reactions and 3 genes.
The model file names no subsystems; reactions are grouped by the subsystem or pathway that their identifiers have in BiGG, VMH, KEGG or MetaCyc, so a group may be only a fragment of its pathway.

1. 3  nucleotidase  guanosine 3  phosphate, EC 3.1.3.6
   Guanosine 3 phosphate + H2O <=> Guanosine + Phosphate  (cytosol)
   Genes: k141_235_21

2. Deoxycytidine kinase, EC 2.7.1.145, 2.7.1.213, 2.7.1.74
   ATP + Deoxycytidine => ADP + DCMP + H+  (cytosol)
   Genes: k141_239_35

3. Phosphoribosylformylglycinamidine synthase, EC 6.3.5.3
   ATP + N2-Formyl-N1-(5-phospho-D-ribosyl)glycinamide + L-Glutamine + H2O => ADP + 2-(Formamido)-N1-(5-phospho-D-ribosyl)acetamidine + L-Glutamate + 2 H+ + Phosphate  (cytosol)
   Genes: k141_56_143

4. Uricase, EC 1.7.3.3
   2 H2O + O2 + Urate => Allantoin + CO2 + Hydrogen peroxide  (cytosol)

Genes: k141_235_21, k141_239_35, k141_56_143